One subsystem of AGORA2 Parabacteroides sp HGS0025, a genome-scale metabolic model of Parabacteroides sp HGS0025, version 2.01: 30 reactions and 13 genes.
Reactions are grouped by the subsystem they have in other AGORA2 strains.

reaction | equation | compartment | EC | gene rule | PMID
3-deoxy-D-manno-octulosonic-acid 8-phosphate synthease, reversible | D-Arabinose 5-phosphate + H2O + Phosphoenolpyruvate ⇌ 3-Deoxy-D-manno-octulosonate 8-phosphate + phosphate | cytoplasm | 2.5.1.55 | HMPREF1212_RS14985 | -
3-deoxy-manno-octulosonate-8-phosphatase | H2O + 3-Deoxy-D-manno-octulosonate 8-phosphate → 3-Deoxy-D-manno-2-octulosonate + phosphate | cytoplasm | 3.1.3.45 | HMPREF1212_RS04845 | -
3-deoxy-manno-octulosonate cytidylyltransferase | CTP + 3-Deoxy-D-manno-2-octulosonate → CMP-3-deoxy-D-manno-octulosonate + Diphosphate | cytoplasm | 2.7.7.38 | HMPREF1212_RS16205 | -
3-deoxy-D-manno-octulosonic acid transferase | CMP-3-deoxy-D-manno-octulosonate + KDO-lipid IV(A) ⇌ CMP + H+ + KDO(2)-lipid IV(A) | cytoplasm | 2.4.99.13 | HMPREF1212_RS23755 | -
Endotoxin Synthesis (lauroyl transferase) | Dodecanoyl-ACP (n-C12:0ACP) + KDO(2)-lipid IV(A) → acyl carrier protein + KDO(2)-lipid IV(A) with laurate | cytoplasm | 2.3.1.- | HMPREF1212_RS23395 | -
Endotoxin Synthesis (myristoyl transferase) | KDO(2)-lipid IV(A) with laurate + Myristoyl-ACP (n-C14:0ACP) → acyl carrier protein + KDO(2)-lipid (A) | cytoplasm | 2.3.1.- | - | -
heptosyltransferase I (LPS core synthesis) | ADP-L-glycero-D-manno-heptose + KDO(2)-lipid (A) → ADP + H+ + heptosyl-kdo2-lipidA | cytoplasm | 2.4.1.- | - | -
heptosyltransferase II (LPS core synthesis) | ADP-L-glycero-D-manno-heptose + heptosyl-kdo2-lipidA → ADP + H+ + heptosyl-heptosyl-kdo2-lipidA | cytoplasm | 2.4.1.- | - | -
LPS heptose kinase I (LPS core synthesis) | ATP + heptosyl-heptosyl-kdo2-lipidA → ADP + H+ + phospho-heptosyl-heptosyl-kdo2-lipidA | cytoplasm | 2.7.1.166 | - | -
heptosyltransferase III (LPS core synthesis) | ADP-L-glycero-D-manno-heptose + phospho-heptosyl-heptosyl-kdo2-lipidA → ADP + H+ + heptosyl-phospho-heptosyl-heptosyl-kdo2-lipidA | cytoplasm | 2.4.1.- | - | -
LPS heptose kinase II (LPS core synthesis) | ATP + heptosyl-phospho-heptosyl-heptosyl-kdo2-lipidA → ADP + H+ + phospho-heptosyl-phospho-heptosyl-heptosyl-kdo2-lipidA | cytoplasm | 2.7.1.167 | - | -
3-deoxy-D-manno-octulosonic acid transferase III (LPS core biosynthesis) | CMP-3-deoxy-D-manno-octulosonate + phospho-heptosyl-phospho-heptosyl-heptosyl-kdo2-lipidA → CMP + H+ + kdo-phospho-heptosyl-phospho-heptosyl-heptosyl-kdo2-lipidA | cytoplasm | 2.4.99.12 | - | -
rhamnosyltransferase I (LPS core biosynthesis) | dTDP-L-rhamnose + kdo-phospho-heptosyl-phospho-heptosyl-heptosyl-kdo2-lipidA → dTDP + H+ + inner core oligosaccharide lipid A (E coli) | cytoplasm | 2.4.1.- | - | -
glucosyltransferase I (LPS core synthesis) | inner core oligosaccharide lipid A (E coli) + UDPglucose → glucosyl-inner core oligosaccharide lipid A + H+ + UDP | cytoplasm | 2.4.1.- | - | -
galactosyltransferase I (LPS core synthesis) | glucosyl-inner core oligosaccharide lipid A + UDPglucose → galactosyl-glucosyl-inner core oligosaccharide lipid A + H+ + UDP | cytoplasm | 2.4.1.- | - | -
glucosyltransferase II (LPS core synthesis) | galactosyl-glucosyl-inner core oligosaccharide lipid A + UDPglucose → glucosyl-galactosyl-glucosyl-inner core oligosaccharide lipid A + H+ + UDP | cytoplasm | 2.4.1.- | - | -
glucosyltransferase III (LPS core synthesis) | glucosyl-galactosyl-glucosyl-inner core oligosaccharide lipid A + UDPglucose → glucosyl-glucosyl-galactosyl-glucosyl-inner core oligosaccharide lipid A + H+ + UDP | cytoplasm | 2.4.1.- | - | -
heptosyltransferase IV (LPS core synthesis) | ADP-L-glycero-D-manno-heptose + glucosyl-glucosyl-galactosyl-glucosyl-inner core oligosaccharide lipid A → ADP + core oligosaccharide lipid A + H+ | cytoplasm | 2.4.1.56 | - | -
3-deoxy-D-manno-octulosonic acid transferase | CMP-3-deoxy-D-manno-octulosonate + 2,3,23-Tetrakis(beta-hydroxymyristoyl)-D-glucosaminyl-1,6-beta-D-glucosamine 1,4-bisphosphate → CMP + H+ + KDO-lipid IV(A) | cytoplasm | 2.4.99.12 | HMPREF1212_RS23755 | -
sedoheptulose 7-phosphate isomerase (reversible) | Sedoheptulose 7-phosphate ⇌ D-Glycero-D-manno-heptose 7-phosphate | cytoplasm | 5.3.1.- | HMPREF1212_RS19905 | -
D-glycero-D-manno-heptose 7-phosphate kinase | ATP + D-Glycero-D-manno-heptose 7-phosphate → ADP + D-Glycero-D-manno-heptose 1,7-bisphosphate + H+ | cytoplasm | 2.7.1.167, 2.7.7.70 | - | -
D-glycero-D-manno-heptose 1,7-bisphosphate phosphatase | D-Glycero-D-manno-heptose 1,7-bisphosphate + H2O → D-Glycero-D-manno-heptose 1-phosphate + phosphate | cytoplasm | 3.1.3.82, 3.1.3.83 | - | -
D-glycero-D-manno-hepose 1-phosphate adenyltransferase | ATP + D-Glycero-D-manno-heptose 1-phosphate + H+ → ADP-D-glycero-D-manno-heptose + Diphosphate | cytoplasm | 2.7.1.167, 2.7.7.70 | - | -
ADP-D-glycero-D-manno-heptose epimerase | ADP-D-glycero-D-manno-heptose → ADP-L-glycero-D-manno-heptose | cytoplasm | 5.1.3.20 | - | -
dTDP-4-dehydrorhamnose reductase, reversible | dTDP-4-dehydro-6-deoxy-L-mannose(2-) + H+ + NADPH ⇌ dTDP-L-rhamnose + NADP+ | cytoplasm | 1.1.1.133 | HMPREF1212_RS17630 or HMPREF1212_RS19360 | -
UDP-3-O-acetylglucosamine deacetylase | H2O + UDP-3-O-(3-hydroxytetradecanoyl)-N-acetylglucosamine → Acetate + UDP-3-O-(3-hydroxytetradecanoyl)-D-glucosamine | cytoplasm | 3.5.1.108 | HMPREF1212_RS25480 | -
UDP-3-O-(3-hydroxymyristoyl)glucosamine acyltransferase | (R)-3-Hydroxytetradecanoyl-[acyl-carrier protein] + UDP-3-O-(3-hydroxytetradecanoyl)-D-glucosamine → acyl carrier protein + H+ + UDP-2,3-bis(3-hydroxytetradecanoyl)glucosamine | cytoplasm | 2.3.1.191 | HMPREF1212_RS25485 | -
Lipid A disaccaride synthase | 2,3-Bis(3-hydroxytetradecanoyl)-beta-D-glucosaminyl 1-phosphate + UDP-2,3-bis(3-hydroxytetradecanoyl)glucosamine → H+ + Lipid A Disaccharide + UDP | cytoplasm | 2.4.1.182 | HMPREF1212_RS18265 | -
Tetraacyldisaccharide 4kinase | ATP + Lipid A Disaccharide → ADP + H+ + 2,3,23-Tetrakis(beta-hydroxymyristoyl)-D-glucosaminyl-1,6-beta-D-glucosamine 1,4-bisphosphate | cytoplasm | 2.7.1.130 | HMPREF1212_RS25630 | -
UDP-sugar hydrolase | H2O + UDP-2,3-bis(3-hydroxytetradecanoyl)glucosamine → 2 H+ + 2,3-Bis(3-hydroxytetradecanoyl)-beta-D-glucosaminyl 1-phosphate + UMP | cytoplasm | 3.6.1.45 | HMPREF1212_RS19165 | -

Subsystem: Lipopolysaccharide biosynthesis